Carbon fixation pathways in prokaryotes in Brucella suis VBI22
Subsystem of Path2Models BMID000000140389, a genome-scale metabolic model of Brucella suis VBI22. It holds 33 reactions and 69 genes.
The model assigns no subsystems; reactions are grouped by the KEGG pathway of their KEGG reaction, so a group may be only a fragment of its pathway. Arrows are two-way because the pipeline did not curate directions.

- ADP + phosphate + succinyl-CoA(5-) <=> CoA + succinate(2-) + ATP in the intracellular. Succinate:CoA ligase (ADP-forming) (EC 6.2.1.4, 6.2.1.5), encoded by BSVBI22_A1921 or BSVBI22_A1922.
- H(+) + succinate(2-) + FAD <=> H(+) + FADH2 + fumarate(2-) in the intracellular. Succinate:(acceptor) oxidoreductase (EC 1.3.5.1, 1.3.99.1), encoded by BSVBI22_A1897 or BSVBI22_A1898 or BSVBI22_A1899 or BSVBI22_A1900.
- H2O + fumarate(2-) <=> (S)-malate in the intracellular. (S)-malate hydro-lyase (fumarate-forming) (EC 4.2.1.2), encoded by BSVBI22_A0957 or BSVBI22_B0188 or MetaCyc_GJTI_2417_MONOMER or MetaCyc_GJTI_971_MONOMER.
- H(+) + NADH(2-) + oxaloacetate <=> NAD(+) + (S)-malate in the intracellular. (S)-malate:NAD+ oxidoreductase (EC 1.1.1.299, 1.1.1.37, 1.1.1.38), encoded by BSVBI22_A1923.
- succinyl-CoA(5-) + (S)-malate <=> (S)-malyl-CoA + succinate(2-) in the intracellular. succinyl-CoA:malate CoA-transferase (EC 2.8.3.-), encoded by BSVBI22_A1921 or BSVBI22_A1922.
- acetyl-CoA(4-) + glyoxylate <=> (S)-malyl-CoA in the intracellular. (3S)-3-carboxy-3-hydroxypropanoyl-CoA glyoxylate-lyase (acetyl-CoA-forming) (EC 4.1.3.24), encoded by MetaCyc_GJTI_2393_MONOMER.
- H(+) + NADH(2-) + acetoacetyl-CoA(4-) <=> (S)-3-hydroxybutanoyl-CoA(4-) + NAD(+) in the intracellular. (S)-3-Hydroxybutanoyl-CoA:NAD+ oxidoreductase (EC 1.1.1.157, 1.1.1.211, 1.1.1.35), encoded by BSVBI22_B0785 or BSVBI22_A1965 or BSVBI22_B0219 or BSVBI22_B1077.
- H2O + crotonoyl-CoA(4-) <=> (S)-3-hydroxybutanoyl-CoA(4-) in the intracellular. (S)-3-Hydroxybutanoyl-CoA hydro-lyase (EC 4.2.1.-, 4.2.1.116, 4.2.1.17, 4.2.1.55), encoded by BSVBI22_A2180 or BSVBI22_B0785 or MetaCyc_GJTI_2447_MONOMER or MetaCyc_GJTI_3317_MONOMER or MetaCyc_GJTI_16_MONOMER or MetaCyc_GJTI_417_MONOMER or MetaCyc_GJTI_763_MONOMER or MetaCyc_GJTI_2089_MONOMER or MetaCyc_GJTI_2227_MONOMER.
- H(+) + NADH(2-) + (6R)-5,10-methylenetetrahydrofolate <=> 5-methyltetrahydrofolate(2-) + NAD(+) in the intracellular. 5-methyltetrahydrofolate:NAD+ oxidoreductase (EC 1.5.1.20), encoded by BSVBI22_A1444 or MetaCyc_GJTI_1470_MONOMER.
- H2O + cis-aconitate(3-) <=> isocitrate(3-) in the intracellular. isocitrate hydro-lyase (cis-aconitate-forming) (EC 4.2.1.3), encoded by BSVBI22_A0093.
- CO(2) + 2-oxoglutarate + NADPH <=> NADP(+) + isocitrate(3-) in the intracellular. Isocitrate:NADP+ oxidoreductase (decarboxylating) (EC 1.1.1.42), encoded by BSVBI22_A1195.
- H(+) + malonyl-CoA(5-) + NADPH <=> CoA + 3-oxopropanoate + NADP(+) in the intracellular. 3-oxopropanoate:NADP+ oxidoreductase (CoA-malonylating) (EC 1.2.1.-, 1.2.1.18, 1.2.1.75), encoded by BSVBI22_A1828.
- (6R)-5,10-methylenetetrahydrofolate + NADP(+) <=> (6R)-5,10-methenyltetrahydrofolate + NADPH in the intracellular. 5,10-methylenetetrahydrofolate:NADP+ oxidoreductase (EC 1.5.1.5), encoded by BSVBI22_B0773 or MetaCyc_GJTI_3007_MONOMER.
- H2O + (6R)-5,10-methenyltetrahydrofolate <=> H(+) + 10-formyltetrahydrofolate(2-) in the intracellular. 5,10-Methenyltetrahydrofolate 5-hydrolase (decyclizing) (EC 3.5.4.9, 6.3.4.3), encoded by BSVBI22_B0773 or MetaCyc_GJTI_3007_MONOMER.
- ATP + formate + (6S)-5,6,7,8-tetrahydrofolate <=> 10-formyltetrahydrofolate(2-) + ADP + phosphate in the intracellular. Formate:tetrahydrofolate ligase (ADP-forming) (EC 3.5.4.9, 6.3.4.3), encoded by BSVBI22_A0705 or BSVBI22_A1812.
- H2O + cis-aconitate(3-) <=> citrate in the intracellular. citrate hydro-lyase (cis-aconitate-forming) (EC 4.2.1.3, 4.2.1.4), encoded by BSVBI22_A0093 or MetaCyc_GJTI_94_MONOMER.
- CoA + citrate + ATP <=> acetyl-CoA(4-) + oxaloacetate + ADP + phosphate in the intracellular. acetyl-CoA:oxaloacetate C-acetyltransferase [(pro-S)-carboxymethyl-forming, ADP-phosphorylating] (EC 2.3.3.8, 4.1.3.6), encoded by BSVBI22_A1144 or BSVBI22_B0164.
- diphosphate(3-) + AMP + acetyl-CoA(4-) <=> CoA + acetate + ATP in the intracellular. Acetate:CoA ligase (AMP-forming) (EC 6.2.1.1), encoded by BSVBI22_A1807 or BSVBI22_B0446 or MetaCyc_GJTI_2676_MONOMER or MetaCyc_GJTI_1844_MONOMER.
- acetyl phosphate(2-) + ADP <=> acetate + ATP in the intracellular. ATP:acetate phosphotransferase (EC 2.7.2.1, 2.7.2.15), encoded by BSVBI22_B0382 or MetaCyc_GJTI_2612_MONOMER.
- CoA + acetoacetyl-CoA(4-) <=> 2 acetyl-CoA(4-) in the intracellular. Acetyl-CoA:acetyl-CoA C-acetyltransferase (EC 2.3.1.16, 2.3.1.9), encoded by BSVBI22_A1768 or BSVBI22_B0444 or BSVBI22_B0786.
- H(+) + malonyl-CoA(5-) + ADP + phosphate <=> acetyl-CoA(4-) + ATP + bicarbonate in the intracellular. Acetyl-CoA:carbon-dioxide ligase (ADP-forming) (EC 6.4.1.2), encoded by BSVBI22_A0902 or BSVBI22_A0903 or BSVBI22_A2028 or BSVBI22_A2103.
- pyruvate + ATP + bicarbonate <=> H(+) + oxaloacetate + ADP + phosphate in the intracellular. Pyruvate:carbon-dioxide ligase (ADP-forming) (EC 6.4.1.1), encoded by BSVBI22_A1777 or MetaCyc_GJTI_1814_MONOMER.
- H(+) + oxaloacetate + phosphate <=> CO(2) + H2O + phosphoenolpyruvate in the intracellular. phosphate:oxaloacetate carboxy-lyase (adding phosphate;phosphoenolpyruvate-forming) (EC 4.1.1.31), encoded by BSVBI22_A2085.
- H(+) + CO(2) + reduced ferredoxin + acetyl-CoA(4-) <=> CoA + oxidized ferredoxin + pyruvate in the intracellular. pyruvate:ferredoxin 2-oxidoreductase (CoA-acetylating) (EC 1.2.7.-, 1.2.7.1), encoded by BSVBI22_A1122 or BSVBI22_A1123 or BSVBI22_A1124 or BSVBI22_A1125 or BSVBI22_A1914 or BSVBI22_B0033 or BSVBI22_B0521.
- 2 H(+) + CO(2) + 2 reduced ferredoxin + succinyl-CoA(5-) <=> CoA + 2 oxidized ferredoxin + 2-oxoglutarate in the intracellular. 2-oxoglutarate:ferredoxin oxidoreductase (decarboxylating) (EC 1.2.7.3), encoded by BSVBI22_A1122 or BSVBI22_A1914 or BSVBI22_A1918 or BSVBI22_A1919 or BSVBI22_B0521.
- pyruvate + ATP + phosphate <=> H(+) + diphosphate(3-) + AMP + phosphoenolpyruvate in the intracellular. ATP:pyruvate,phosphate phosphotransferase (EC 2.7.9.1), encoded by BSVBI22_A0501 or MetaCyc_GJTI_506_MONOMER.
- H2O + pyruvate + ATP <=> 2 H(+) + AMP + phosphoenolpyruvate + phosphate in the intracellular. ATP:pyruvate,water phosphotransferase (EC 2.7.9.2), encoded by BSVBI22_A1744.
- H(+) + (S)-methylmalonyl-CoA(5-) + ADP + phosphate <=> ATP + bicarbonate + propionyl-CoA(4-) in the intracellular. Propanoyl-CoA:carbon-dioxide ligase (ADP-forming) (EC 6.4.1.3), encoded by BSVBI22_A1185.
- CoA + acetyl phosphate(2-) <=> acetyl-CoA(4-) + phosphate in the intracellular. acetyl-CoA:phosphate acetyltransferase (EC 2.3.1.8), encoded by MetaCyc_GJTI_1030_MONOMER.
- succinyl-CoA(5-) <=> (R)-methylmalonyl-CoA(5-) in the intracellular. (R)-Methylmalonyl-CoA CoA-carbonylmutase (EC 5.4.99.2), encoded by BSVBI22_A1186.
- (R)-methylmalonyl-CoA(5-) <=> (S)-methylmalonyl-CoA(5-) in the intracellular. Methylmalonyl-CoA epimerase (EC 5.1.99.1), encoded by BSVBI22_A0814.
- H2O + acryloyl-CoA(4-) <=> 3-hydroxypropanoyl-CoA(4-) in the intracellular. 3-Hydroxypropionyl-CoA hydro-lyase (EC 4.2.1.116, 4.2.1.17), encoded by BSVBI22_A2180 or BSVBI22_B0785 or MetaCyc_GJTI_2227_MONOMER.
- (3S)-citramalyl-CoA(5-) <=> mesaconyl-C4-CoA + H2O in the intracellular. (3S)-citramalyl-CoA hydro-lyase (mesaconyl-C4-CoA-forming), encoded by BSVBI22_B0163.

Genes: BSVBI22_A1807, BSVBI22_B0446, MetaCyc_GJTI_2676_MONOMER, MetaCyc_GJTI_1844_MONOMER, BSVBI22_A1921, BSVBI22_A1922, BSVBI22_A0957, BSVBI22_B0188, MetaCyc_GJTI_2417_MONOMER, MetaCyc_GJTI_971_MONOMER, BSVBI22_A0093, MetaCyc_GJTI_94_MONOMER, BSVBI22_A1923, BSVBI22_A1777, MetaCyc_GJTI_1814_MONOMER, BSVBI22_B0785, BSVBI22_A1965, BSVBI22_B0219, BSVBI22_B1077, BSVBI22_A2180, MetaCyc_GJTI_2447_MONOMER, MetaCyc_GJTI_3317_MONOMER, MetaCyc_GJTI_16_MONOMER, MetaCyc_GJTI_417_MONOMER, MetaCyc_GJTI_763_MONOMER, MetaCyc_GJTI_2089_MONOMER, MetaCyc_GJTI_2227_MONOMER, BSVBI22_A1768, BSVBI22_B0444, BSVBI22_B0786, BSVBI22_A1186, BSVBI22_A0814, BSVBI22_A1185, BSVBI22_B0382, MetaCyc_GJTI_2612_MONOMER, BSVBI22_A1195, BSVBI22_A0501, MetaCyc_GJTI_506_MONOMER, BSVBI22_A0902, BSVBI22_A0903, BSVBI22_A2028, BSVBI22_A2103, BSVBI22_A1828, BSVBI22_A1897, BSVBI22_A1898, BSVBI22_A1899, BSVBI22_A1900, BSVBI22_A1444, MetaCyc_GJTI_1470_MONOMER, BSVBI22_B0773, MetaCyc_GJTI_3007_MONOMER, BSVBI22_A0705, BSVBI22_A1812, BSVBI22_A1122, BSVBI22_A1123, BSVBI22_A1124, BSVBI22_A1125, BSVBI22_A1914, BSVBI22_B0033, BSVBI22_B0521, BSVBI22_A1144, BSVBI22_B0164, BSVBI22_A2085, BSVBI22_A1744, BSVBI22_A1918, BSVBI22_A1919, BSVBI22_B0163, MetaCyc_GJTI_1030_MONOMER, MetaCyc_GJTI_2393_MONOMER